AGORA2 Blautia nov ERR1203955: Tyrosine metabolism
Organism: Blautia nov ERR1203955
3 reactions and 6 genes.

1. prephenate dehydrogenase (PPND), EC 1.3.1.12
   NAD+ + Prephenate → 3-(4-hydroxyphenyl)pyruvate + CO2 + NADH  (cytosol)
   Genes: ERR1203955.contigs.RAST.CDS.2809
   MetaNetX MNXR4402

2. Tyrosine Transaminase (TYRTA), EC 2.6.1.1, 2.6.1.5, 2.6.1.57, 2.6.1.9
   2-Oxoglutarate + L-tyrosine ⇌ 3-(4-hydroxyphenyl)pyruvate + L-glutamate  (cytosol)
   Genes: (ERR1203955.contigs.RAST.CDS.2594 or ERR1203955.contigs.RAST.CDS.1075 or ERR1203955.contigs.RAST.CDS.2165 or ERR1203955.contigs.RAST.CDS.1645) or ERR1203955.contigs.RAST.CDS.2165 or (ERR1203955.contigs.RAST.CDS.1991 and unknown gene)
   KEGG R00734; MetaNetX MNXR105000

3. PrephenateNADP+ oxidoreductase(decarboxylating) (PPND2), EC 1.3.1.13
   NADP+ + Prephenate → 3-(4-hydroxyphenyl)pyruvate + CO2 + NADPH  (cytosol)
   Genes: ERR1203955.contigs.RAST.CDS.2809
   MetaNetX MNXR4403

Genes: ERR1203955.contigs.RAST.CDS.2809, ERR1203955.contigs.RAST.CDS.2594, ERR1203955.contigs.RAST.CDS.1075, ERR1203955.contigs.RAST.CDS.2165, ERR1203955.contigs.RAST.CDS.1645, ERR1203955.contigs.RAST.CDS.1991